Path2Models BMID000000142654: Amino sugar and nucleotide sugar metabolism
Organism: Wolbachia endosymbiont of Drosophila simulans wNo
8 reactions and 5 genes.
The model assigns no subsystems; reactions are grouped by the KEGG pathway of their KEGG reaction, so a group may be only a fragment of its pathway. Arrows are two-way because the pipeline did not curate directions.

reaction | equation | compartment | EC | gene rule | PMID
MNXR5200_i: UTP:N-acetyl-alpha-D-glucosamine-1-phosphate uridylyltransferase | H(+) + diphosphate(3-) + UDP-N-acetyl-alpha-D-glucosamine(2-) <-> H(+) + UTP (3-) + N-acetyl-alpha-D-glucosamine 1-phosphate(2-) | intracellular | 2.7.7.23 | wNo_07970 | -
MNXR2417_i: Acetyl-CoA:D-glucosamine-1-phosphate N-acetyltransferase | H(+) + CoA + N-acetyl-alpha-D-glucosamine 1-phosphate(2-) <-> acetyl-CoA(4-) + alpha-D-glucosamine 1-phosphate(1-) | intracellular | 2.3.1.157 | wNo_07970 | -
MNXR55980_i: Phosphoenolpyruvate:UDP-N-acetyl-D-glucosamine 1-carboxyvinyl-transferase | UDP-N-acetyl-alpha-D-glucosamine(2-) + phosphoenolpyruvate <-> UDP-N-acetyl-3-O-(1-carboxylatovinyl)-alpha-D-glucosamine + phosphate | intracellular | 2.5.1.7 | wNo_04210 | -
MNXR56251_i: UDP-N-acetylmuramate:NADP+ oxidoreductase | H(+) + NADH(2-) + UDP-N-acetyl-3-O-(1-carboxylatovinyl)-alpha-D-glucosamine <-> UDP-N-acetyl-alpha-D-muramate + NAD(+) | intracellular | 1.1.1.158 | wNo_01440 | -
MNXR24865_i: UDP-glucose:NAD+ 6-oxidoreductase | H2O + UDP-D-glucose(2-) + 2 NAD(+) <-> 3 H(+) + 2 NADH(2-) + UDP-alpha-D-glucuronate(3-) | intracellular | 1.1.1.22 | wNo_02010 | -
MNXR55988_i: UDP-N-acetylmuramate:NADP+ oxidoreductase | H(+) + UDP-N-acetyl-3-O-(1-carboxylatovinyl)-alpha-D-glucosamine + NADPH <-> NADP(+) + UDP-N-acetyl-alpha-D-muramate | intracellular | 1.1.1.158 | wNo_01440 | -
MNXR37162_i: L-glutamine:D-fructose-6-phosphate isomerase (deaminating) | L-glutamine zwitterion + beta-D-fructofuranose 6-phosphate(2-) <-> 2-ammonio-2-deoxy-D-glucopyranose 6-phosphate(1-) + L-glutamate | intracellular | 2.6.1.16 | wNo_08890 | -
MNXR37125_i: D-glucosamine-6-phosphate aminohydrolase (ketol isomerizing) | H2O + 2-ammonio-2-deoxy-D-glucopyranose 6-phosphate(1-) <-> NH4(+) + beta-D-fructofuranose 6-phosphate(2-) | intracellular | 3.5.99.6 | wNo_08890 | -